A KEGG organism pathway
Organism: Lysinibacillus sp. BS3 (Prokaryotes > Bacteria > Bacilli > Lysinibacillus)
The steps and any description are KEGG's general ones. This genome's genes are matched to them by orthology.
Only part of this genome's gene assignments is listed here.

## Genes
* rplK (AAJG31_14215): large subunit ribosomal protein L11 [K02867]
* rplN (AAJG31_14355): large subunit ribosomal protein L14 [K02874]
* rplO (AAJG31_14400): large subunit ribosomal protein L15 [K02876]
* rplP (AAJG31_14340): large subunit ribosomal protein L16 [K02878]
* rplT (AAJG31_19835): large subunit ribosomal protein L20 [K02887]
* rplU (AAJG31_20845): large subunit ribosomal protein L21 [K02888]
* rplV (AAJG31_14330): large subunit ribosomal protein L22 [K02890]
* rplX (AAJG31_14360): large subunit ribosomal protein L24 [K02895]
* rpmA (AAJG31_20855): large subunit ribosomal protein L27 [K02899]
* rpmB (AAJG31_08690): large subunit ribosomal protein L28 [K02902]
* rpmC (AAJG31_14345): large subunit ribosomal protein L29 [K02904]
* rplC (AAJG31_14305): large subunit ribosomal protein L3 [K02906]
* rpmG (AAJG31_14200): large subunit ribosomal protein L33 [K02913]
* rpmG (AAJG31_15325): large subunit ribosomal protein L33 [K02913]
* rpmG (AAJG31_22005): large subunit ribosomal protein L33 [K02913]
* rpmH (AAJG31_13480): large subunit ribosomal protein L34 [K02914]
* rpmJ (AAJG31_14425): large subunit ribosomal protein L36 [K02919]
* rplE (AAJG31_14365): large subunit ribosomal protein L5 [K02931]
* rplL (AAJG31_14230): large subunit ribosomal protein L7/L12 [K02935]
* rpsL (AAJG31_14255): small subunit ribosomal protein S12 [K02950]
* rpsM (AAJG31_14430): small subunit ribosomal protein S13 [K02952]
* AAJG31_14370: type Z 30S ribosomal protein S14 [K02954]
* rpsP (AAJG31_08560): small subunit ribosomal protein S16 [K02959]
* rpsQ (AAJG31_14350): small subunit ribosomal protein S17 [K02961]
* rpsR (AAJG31_13575): small subunit ribosomal protein S18 [K02963]
* rpsS (AAJG31_14325): small subunit ribosomal protein S19 [K02965]
* rpsB (AAJG31_08270): small subunit ribosomal protein S2 [K02967]
* rpsU (AAJG31_21570): small subunit ribosomal protein S21 [K02970]
* rpsC (AAJG31_14335): small subunit ribosomal protein S3 [K02982]
* rpsD (AAJG31_19560): small subunit ribosomal protein S4 [K02986]
* rpsE (AAJG31_14390): small subunit ribosomal protein S5 [K02988]
* rpsG (AAJG31_14260): small subunit ribosomal protein S7 [K02992]
* rpsH (AAJG31_14375): small subunit ribosomal protein S8 [K02994]
* rpsI (AAJG31_14475): small subunit ribosomal protein S9 [K02996]

This pathway is Ribosome - Lysinibacillus sp. BS3.
KEGG pathway lyi03010
Class: Genetic Information Processing > Translation
